A KEGG organism pathway
Organism: Mycolicibacterium psychrotolerans (Prokaryotes > Bacteria > Actinomycetota > Mycolicibacterium) (part 2 of 3)
Genes are placed on KEGG's reference pathway by orthology. The organism may not use every step.

## Further reactions
(2R)-3-Sulfolactate <=> 3-Sulfopyruvate. (2R)-3-Sulfolactate + NAD+ <=> 3-Sulfopyruvate + NADH + H+ (R07136, EC 1.1.1.37). Catalysed by malate dehydrogenase: mdh.
L-Aspartate <=> 4-Phospho-L-aspartate. ATP + L-Aspartate <=> ADP + 4-Phospho-L-aspartate (R00480, EC 2.7.2.4). Catalysed by aspartate kinase: ask (MPSYJ_14220).
4-Phospho-L-aspartate <=> L-Aspartate 4-semialdehyde. L-Aspartate 4-semialdehyde + Orthophosphate + NADP+ <=> 4-Phospho-L-aspartate + NADPH + H+ (R02291, EC 1.2.1.11). Catalysed by aspartate-semialdehyde dehydrogenase: asd (MPSYJ_14230).
2-Hydroxycyclohexane-1-carbonyl-CoA <=> 2-Oxocyclohexane-1-carbonyl-CoA. 2-Hydroxycyclohexane-1-carbonyl-CoA + NAD+ <=> 2-Oxocyclohexane-1-carbonyl-CoA + NADH + H+ (R05582, EC 1.1.1.-). Catalysed by 2-hydroxycyclohexanecarboxyl-CoA dehydrogenase: MPSYJ_26510.
2-Dehydro-3-deoxy-6-phospho-D-gluconate <=> Pyruvate + D-Glyceraldehyde 3-phosphate. 2-Dehydro-3-deoxy-6-phospho-D-gluconate <=> D-Glyceraldehyde 3-phosphate + Pyruvate (R05605, EC 4.1.2.14). Catalysed by 2-dehydro-3-deoxyphosphogluconate aldolase / (4S)-4-hydroxy-2-oxoglutarate aldolase: eda (MPSYJ_19630).
3-Oxopropanoate <=> Acetyl-CoA. 3-Oxopropanoate + CoA + NAD+ <=> Acetyl-CoA + CO2 + NADH + H+ (R00705, EC 1.2.1.18, 1.2.1.27). Catalysed by malonate-semialdehyde dehydrogenase (acetylating) / methylmalonate-semialdehyde dehydrogenase: MPSYJ_28000, mmsA_1 (MPSYJ_46600), mmsA_2 (MPSYJ_53310).
3-Oxopropanoate <=> Acetyl-CoA. 3-Oxopropanoate + CoA + NADP+ <=> Acetyl-CoA + CO2 + NADPH + H+ (R00706, EC 1.2.1.18). Catalysed by malonate-semialdehyde dehydrogenase (acetylating) / methylmalonate-semialdehyde dehydrogenase: MPSYJ_28000, mmsA_1, mmsA_2.
D-Fructose 6-phosphate <=> D-Fructose 1,6-bisphosphate. ATP + D-Fructose 6-phosphate <=> ADP + D-Fructose 1,6-bisphosphate (R00756, EC 2.7.1.11). Catalysed by 6-phosphofructokinase 2: pfkB (MPSYJ_48070); ATP-dependent phosphofructokinase / diphosphate-dependent phosphofructokinase: pfkA (MPSYJ_45470).
3-(Methylthio)propanoate <=> 3-(Methylthio)propanoyl-CoA. ATP + 3-(Methylthio)propanoate + CoA <=> AMP + Diphosphate + 3-(Methylthio)propanoyl-CoA (R10820, EC 6.2.1.44). Catalysed by 3-(methylthio)propionyl---CoA ligase: MPSYJ_16940.
Nitrite <=> Ammonia. Ammonia + 3 NADP+ + 2 H2O <=> Nitrite + 3 NADPH + 3 H+ (R00789, EC 1.7.1.4). Catalysed by nitrite reductase [NAD(P)H] small subunit: MPSYJ_31600; nitrite reductase [NAD(P)H] large subunit: MPSYJ_31620.
Acetaldehyde <=> Acetate. Acetaldehyde + NAD+ + H2O <=> Acetate + NADH + H+ (R00710, EC 1.2.1.3). Catalysed by aldehyde dehydrogenase (NAD+): MPSYJ_06460, MPSYJ_07710, MPSYJ_17040, MPSYJ_19090, MPSYJ_26520, MPSYJ_33960.
Acetaldehyde <=> Acetate. Acetaldehyde + NADP+ + H2O <=> Acetate + NADPH + H+ (R00711, EC 1.2.1.-). Catalysed by aldehyde dehydrogenase: MPSYJ_52690.
Glycolate <=> Glyoxylate. Glycolate + Oxygen <=> Glyoxylate + Hydrogen peroxide (R00475, EC 1.1.3.15). Catalysed by glycolate dehydrogenase FAD-linked subunit: MPSYJ_24040.
Glycolate <=> Glyoxylate. Glycolate + Acceptor <=> Glyoxylate + Reduced acceptor (R00476, EC 1.1.99.14). Catalysed by glycolate dehydrogenase FAD-linked subunit: MPSYJ_24040.
Succinate + 2-Hydroxy-2,4-pentadienoate <=> 2-Hydroxy-6-oxonona-2,4-diene-1,9-dioate. 2-Hydroxy-2,4-pentadienoate + Succinate <=> 2-Hydroxy-6-oxonona-2,4-diene-1,9-dioate + H2O (R02603, EC 3.7.1.14). Catalysed by 2-hydroxy-6-oxonona-2,4-dienedioate hydrolase: MPSYJ_25740, MPSYJ_26380.
(S)-Malate <=> Glyoxylate. (S)-Malate + CoA <=> Acetyl-CoA + H2O + Glyoxylate (R00472, EC 2.3.3.9). Catalysed by malate synthase: glcB (MPSYJ_36250).
Pyruvate <=> Phosphoenolpyruvate. ATP + Pyruvate <=> ADP + Phosphoenolpyruvate (R00200, EC 2.7.1.40). Catalysed by pyruvate kinase: pyk (MPSYJ_38680), MPSYJ_48100.
Phosphoenolpyruvate <=> Enolpyruvoyl-2-diphospho-5'-guanosine. Phosphoenolpyruvate + GTP <=> Enolpyruvoyl-2-diphospho-5'-guanosine + Diphosphate (R12646, EC 2.7.7.105). Catalysed by 2-phospho-L-lactate/phosphoenolpyruvate guanylyltransferase: cofC.
Enolpyruvoyl-2-diphospho-5'-guanosine + 7,8-Didemethyl-8-hydroxy-5-deazariboflavin <=> Dehydro coenzyme F420-0. Enolpyruvoyl-2-diphospho-5'-guanosine + 7,8-Didemethyl-8-hydroxy-5-deazariboflavin <=> GMP + Dehydro coenzyme F420-0 (R12648, EC 2.7.8.28). Catalysed by LPPG:FO 2-phospho-L-lactate transferase: cofD.
Dehydro coenzyme F420-0 <=> Coenzyme F420-0. Coenzyme F420-0 + FMN <=> Dehydro coenzyme F420-0 + Reduced FMN (R12720, EC 1.3.8.17). Catalysed by dehydro coenzyme F420 reductase / coenzyme F420-0:L-glutamate ligase / coenzyme F420-1:gamma-L-glutamate ligase: fbiB.
Pyruvate <=> Acetyl-CoA. Pyruvate + CoA + NAD+ <=> Acetyl-CoA + CO2 + NADH + H+ (R00209, EC 1.2.1.104). Catalysed by pyruvate dehydrogenase E1 component subunit alpha: pdhA (MPSYJ_53100); pyruvate dehydrogenase E1 component subunit beta: pdhB (MPSYJ_53090); pyruvate dehydrogenase E1 component: aceE (MPSYJ_30230); dihydrolipoyl dehydrogenase: lpdA_1 (MPSYJ_02810), lpdA_2 (MPSYJ_13410); pyruvate dehydrogenase E2 component (dihydrolipoyllysine-residue acetyltransferase): sucB (MPSYJ_30790), pdhC (MPSYJ_53080).
Succinate semialdehyde <=> Succinate. Succinate semialdehyde + NAD+ + H2O <=> Succinate + NADH + H+ (R00713, EC 1.2.1.16). Catalysed by succinate-semialdehyde dehydrogenase / glutarate-semialdehyde dehydrogenase: MPSYJ_08110, MPSYJ_09670, MPSYJ_19740.
Succinate semialdehyde <=> Succinate. Succinate semialdehyde + NADP+ + H2O <=> Succinate + NADPH + H+ (R00714, EC 1.2.1.16, 1.2.1.79). Catalysed by succinate-semialdehyde dehydrogenase / glutarate-semialdehyde dehydrogenase: MPSYJ_08110, MPSYJ_09670, MPSYJ_19740.
(S)-3-Hydroxybutanoyl-CoA <=> Acetoacetyl-CoA. (S)-3-Hydroxybutanoyl-CoA + NADP+ <=> Acetoacetyl-CoA + NADPH + H+ (R01976, EC 1.1.1.157). Catalysed by 3-hydroxybutyryl-CoA dehydrogenase: fadB2.
4-Methylcatechol <=> 3-Methyl-cis,cis-hexadienedioate. 4-Methylcatechol + Oxygen <=> 3-Methyl-cis,cis-hexadienedioate (R05299, EC 1.13.11.1). Catalysed by catechol 1,2-dioxygenase: catA.
Oxaloacetate <=> Phosphoenolpyruvate. GTP + Oxaloacetate <=> GDP + Phosphoenolpyruvate + CO2 (R00431, EC 4.1.1.32). Catalysed by phosphoenolpyruvate carboxykinase (GTP): pckG (MPSYJ_06680).
Oxaloacetate <=> Phosphoenolpyruvate. ITP + Oxaloacetate <=> IDP + Phosphoenolpyruvate + CO2 (R00726, EC 4.1.1.32). Catalysed by phosphoenolpyruvate carboxykinase (GTP): pckG.
Adipyl-CoA <=> 5-Carboxy-2-pentenoyl-CoA. Adipyl-CoA + FAD <=> 5-Carboxy-2-pentenoyl-CoA + FADH2 (R06943, EC 1.3.99.-). Catalysed by acyl-CoA dehydrogenase: MPSYJ_46430.
L-Glutamate <=> L-Glutamine. 2 L-Glutamate + NADP+ <=> L-Glutamine + 2-Oxoglutarate + NADPH + H+ (R00114, EC 1.4.1.13). Catalysed by glutamate synthase (NADPH) large chain: MPSYJ_11860, MPSYJ_38700; glutamate synthase (NADPH) small chain: gltD, MPSYJ_38690.
L-Glutamate <=> 2-Oxoglutarate. L-Glutamate + NAD+ + H2O <=> 2-Oxoglutarate + Ammonia + NADH + H+ (R00243, EC 1.4.1.2). Catalysed by glutamate dehydrogenase: gdh_2 (MPSYJ_27530).
2-Oxoglutarate <=> Succinyl-CoA. 2-Oxoglutarate + CoA + NAD+ <=> Succinyl-CoA + CO2 + NADH + H+ (R08549, EC 1.2.1.105). Catalysed by dihydrolipoyl dehydrogenase: lpdA_1, lpdA_2; multifunctional 2-oxoglutarate metabolism enzyme: kgd (MPSYJ_23910).
L-Glutamate <=> 4-Aminobutanoate. L-Glutamate <=> 4-Aminobutanoate + CO2 (R00261, EC 4.1.1.15). Catalysed by glutamate decarboxylase: gadB (MPSYJ_52520).
4-Aminobutanoate <=> Succinate semialdehyde. 4-Aminobutanoate + 2-Oxoglutarate <=> Succinate semialdehyde + L-Glutamate (R01648, EC 2.6.1.19). Catalysed by 4-aminobutyrate aminotransferase: MPSYJ_34560; 4-aminobutyrate aminotransferase / (S)-3-amino-2-methylpropionate transaminase / 5-aminovalerate transaminase: gabT_1, gabT_2.
L-Glutamate <=> L-Glutamyl-tRNA(Glu). tRNA(Glu) + L-Glutamate + ATP <=> L-Glutamyl-tRNA(Glu) + Diphosphate + AMP (R05578, EC 6.1.1.17). Catalysed by glutamyl-tRNA synthetase: gltX_1 (MPSYJ_13630), gltX_2 (MPSYJ_45310).
L-Glutamyl-tRNA(Glu) <=> (S)-4-Amino-5-oxopentanoate. L-Glutamyl-tRNA(Glu) + NADPH + H+ <=> (S)-4-Amino-5-oxopentanoate + tRNA(Glu) + NADP+ (R04109, EC 1.2.1.70). Catalysed by glutamyl-tRNA reductase: hemA (MPSYJ_02370).
(S)-4-Amino-5-oxopentanoate <=> 5-Aminolevulinate. 5-Aminolevulinate <=> (S)-4-Amino-5-oxopentanoate (R02272, EC 5.4.3.8). Catalysed by glutamate-1-semialdehyde 2,1-aminomutase: hemL (MPSYJ_02200).
5-Aminolevulinate <=> Porphobilinogen. 2 5-Aminolevulinate <=> Porphobilinogen + 2 H2O (R00036, EC 4.2.1.24). Catalysed by porphobilinogen synthase: hemB (MPSYJ_02340).
Porphobilinogen <=> Hydroxymethylbilane. 4 Porphobilinogen + H2O <=> Hydroxymethylbilane + 4 Ammonia (R00084, EC 2.5.1.61). Catalysed by hydroxymethylbilane synthase: hemC (MPSYJ_02360).
Hydroxymethylbilane <=> Uroporphyrinogen III. Hydroxymethylbilane <=> Uroporphyrinogen III + H2O (R03165, EC 4.2.1.75). Catalysed by uroporphyrinogen-III synthase: MPSYJ_06070; uroporphyrinogen III methyltransferase / synthase: hemD (MPSYJ_02350).
Uroporphyrinogen III <=> Precorrin 2. 2 S-Adenosyl-L-methionine + Uroporphyrinogen III <=> 2 S-Adenosyl-L-homocysteine + Precorrin 2 (R03194, EC 2.1.1.107). Catalysed by uroporphyrin-III C-methyltransferase / precorrin-2 dehydrogenase / sirohydrochlorin ferrochelatase: cobA (MPSYJ_43700); uroporphyrinogen III methyltransferase / synthase: hemD.
Precorrin 2 <=> Sirohydrochlorin. Precorrin 2 + NAD+ <=> Sirohydrochlorin + NADH + H+ (R03947, EC 1.3.1.76). Catalysed by uroporphyrin-III C-methyltransferase / precorrin-2 dehydrogenase / sirohydrochlorin ferrochelatase: cobA.
Isocitrate <=> Glyoxylate. Isocitrate <=> Succinate + Glyoxylate (R00479, EC 4.1.3.1). Catalysed by isocitrate/methylisocitrate lyase: aceA_1, aceA_2.
3-Phospho-D-glycerate <=> 3-Phosphonooxypyruvate. 3-Phospho-D-glycerate + NAD+ <=> 3-Phosphonooxypyruvate + NADH + H+ (R01513, EC 1.1.1.95). Catalysed by D-3-phosphoglycerate dehydrogenase / 2-oxoglutarate reductase: serA (MPSYJ_45360).
D-Fructose 6-phosphate <=> D-Erythrose 4-phosphate. D-Fructose 6-phosphate + Orthophosphate <=> Acetyl phosphate + D-Erythrose 4-phosphate + H2O (R00761, EC 4.1.2.22). Catalysed by xylulose-5-phosphate/fructose-6-phosphate phosphoketolase: MPSYJ_35980.
D-Fructose 6-phosphate <=> D-Fructose 1,6-bisphosphate. Diphosphate + D-Fructose 6-phosphate <=> Orthophosphate + D-Fructose 1,6-bisphosphate (R00764, EC 2.7.1.90). Catalysed by ATP-dependent phosphofructokinase / diphosphate-dependent phosphofructokinase: pfkA.
D-Ribose 5-phosphate <=> 5-Phospho-alpha-D-ribose 1-diphosphate. ATP + D-Ribose 5-phosphate <=> AMP + 5-Phospho-alpha-D-ribose 1-diphosphate (R01049, EC 2.7.6.1). Catalysed by ribose-phosphate pyrophosphokinase: prs (MPSYJ_20630).
Glutaconyl-1-CoA <=> Crotonoyl-CoA. Glutaconyl-1-CoA <=> Crotonoyl-CoA + CO2 (R03028, EC 1.3.8.6, 7.2.4.5). Catalysed by glutaconyl-CoA/methylmalonyl-CoA decarboxylase subunit gamma: MPSYJ_18880.
Hydrogen sulfide + O-Acetyl-L-serine <=> Acetate + L-Cysteine. O-Acetyl-L-serine + Hydrogen sulfide <=> L-Cysteine + Acetate (R00897, EC 2.5.1.47). Catalysed by cysteine synthase: MPSYJ_14700.
L-Serine <=> 5,10-Methylenetetrahydromethanopterin. L-Serine + 5,6,7,8-Tetrahydromethanopterin <=> 5,10-Methylenetetrahydromethanopterin + Glycine + H2O (R09099, EC 2.1.2.1). Catalysed by glycine hydroxymethyltransferase: glyA.
2-Phospho-D-glycerate <=> 3-Phospho-D-glycerate (R01518, EC 5.4.2.11). Catalysed by 2,3-bisphosphoglycerate-dependent phosphoglycerate mutase: gpmA (MPSYJ_02530).
alpha-D-Glucose 6-phosphate <=> beta-D-Fructose 6-phosphate (R02740, EC 5.3.1.9). Catalysed by glucose-6-phosphate isomerase: pgi.
Toluate <=> cis-1,2-Dihydroxy-4-methylcyclohexa-3,5-diene-1-carboxylate. Toluate + Oxygen + NADPH + H+ <=> cis-1,2-Dihydroxy-4-methylcyclohexa-3,5-diene-1-carboxylate + NADP+ (R05291, EC 1.14.12.-). Catalysed by benzoate/toluate 1,2-dioxygenase subunit alpha: MPSYJ_05840; benzoate/toluate 1,2-dioxygenase subunit beta: MPSYJ_05850; benzoate/toluate 1,2-dioxygenase reductase component: MPSYJ_05860.
Homogentisate <=> 4-Maleylacetoacetate. Homogentisate + Oxygen <=> 4-Maleylacetoacetate (R02519, EC 1.13.11.5). Catalysed by homogentisate 1,2-dioxygenase: hmgA (MPSYJ_47440).
Formate <=> CO2. Formate + NAD+ <=> H+ + CO2 + NADH (R00519, EC 1.17.1.9). Catalysed by formate dehydrogenase major subunit: MPSYJ_55080; formate dehydrogenase iron-sulfur subunit: MPSYJ_55070.
Benzoate <=> (1R,6S)-1,6-Dihydroxycyclohexa-2,4-diene-1-carboxylate. Benzoate + NADPH + H+ + Oxygen <=> (1R,6S)-1,6-Dihydroxycyclohexa-2,4-diene-1-carboxylate + NADP+ (R05622, EC 1.14.12.10). Catalysed by benzoate/toluate 1,2-dioxygenase subunit alpha: MPSYJ_05840; benzoate/toluate 1,2-dioxygenase subunit beta: MPSYJ_05850; benzoate/toluate 1,2-dioxygenase reductase component: MPSYJ_05860.
Formaldehyde <=> Formate. 2 Formaldehyde + H2O <=> Formate + Methanol (R00614, EC 1.2.98.1). Catalysed by formaldehyde dismutase / methanol dehydrogenase: MPSYJ_14360.
S-(Hydroxymethyl)glutathione <=> S-Formylglutathione. S-(Hydroxymethyl)glutathione + NAD+ <=> S-Formylglutathione + NADH + H+ (R06983, EC 1.1.1.284). Catalysed by S-(hydroxymethyl)glutathione dehydrogenase / alcohol dehydrogenase: MPSYJ_16970.
Methylamine <=> N-Methyl-L-glutamate. Methylamine + L-Glutamate <=> Ammonia + N-Methyl-L-glutamate (R01586, EC 2.1.1.21). Catalysed by methylamine---glutamate N-methyltransferase subunit A: MPSYJ_14150; methylamine---glutamate N-methyltransferase subunit B: MPSYJ_14140; methylamine---glutamate N-methyltransferase subunit C: MPSYJ_14130.
2,6-Dihydroxypyridine <=> 2,3,6-Trihydroxypyridine. 2,6-Dihydroxypyridine + Oxygen + NADH + H+ <=> 2,3,6-Trihydroxypyridine + NAD+ + H2O (R04130, EC 1.14.13.10). Catalysed by 2,6-dihydroxypyridine 3-monooxygenase: MPSYJ_11170.
D-Gluconic acid <=> 6-Phospho-D-gluconate. ATP + D-Gluconic acid <=> ADP + 6-Phospho-D-gluconate (R01737, EC 2.7.1.12). Catalysed by gluconokinase: aroK_1 (MPSYJ_09290).
L-Aspartate 4-semialdehyde <=> (2S,4S)-4-Hydroxy-2,3,4,5-tetrahydrodipicolinate. L-Aspartate 4-semialdehyde + Pyruvate <=> (2S,4S)-4-Hydroxy-2,3,4,5-tetrahydrodipicolinate + H2O (R10147, EC 4.3.3.7). Catalysed by 4-hydroxy-tetrahydrodipicolinate synthase: dapA (MPSYJ_42980).
3-Hydroxypimeloyl-CoA <=> 3-Oxopimeloyl-CoA. 3-Hydroxypimeloyl-CoA + NAD+ <=> 3-Oxopimeloyl-CoA + NADH + H+ (R05305, EC 1.1.1.35). Catalysed by 3-hydroxyacyl-CoA dehydrogenase / enoyl-CoA hydratase / 3-hydroxybutyryl-CoA epimerase: MPSYJ_18030.
3-Oxopimeloyl-CoA <=> Glutaryl-CoA. 3-Oxopimeloyl-CoA + CoA <=> Glutaryl-CoA + Acetyl-CoA (R05586, EC 2.3.1.16). Catalysed by acetyl-CoA acyltransferase: ltp1_1, ltp1_2, MPSYJ_22580, MPSYJ_26160, MPSYJ_40670, MPSYJ_46380.
Xanthine <=> Urate. Xanthine + NAD+ + H2O <=> Urate + NADH + H+ (R02103, EC 1.17.1.4). Catalysed by xanthine dehydrogenase YagR molybdenum-binding subunit: MPSYJ_04780, MPSYJ_45870; xanthine dehydrogenase YagS FAD-binding subunit: MPSYJ_04770, MPSYJ_45850; xanthine dehydrogenase YagT iron-sulfur-binding subunit: MPSYJ_04760, MPSYJ_45860.
5-Hydroxy-2-oxo-4-ureido-2,5-dihydro-1H-imidazole-5-carboxylate <=> (S)-Allantoin. 5-Hydroxy-2-oxo-4-ureido-2,5-dihydro-1H-imidazole-5-carboxylate <=> (S)-Allantoin + CO2 (R06604, EC 4.1.1.97). Catalysed by 2-oxo-4-hydroxy-4-carboxy-5-ureidoimidazoline decarboxylase: MPSYJ_15160.
(S)-Allantoin <=> Allantoate. (S)-Allantoin + H2O <=> Allantoate (R02425, EC 3.5.2.5). Catalysed by allantoinase: allB (MPSYJ_33890).
Urea <=> HCO3- + Ammonia. Urea + 2 H2O <=> HCO3- + 2 Ammonia (R13420, EC 3.5.1.5). Catalysed by urease subunit alpha: ureC (MPSYJ_36100); urease subunit beta: MPSYJ_31940, ureB (MPSYJ_36110); urease subunit gamma: ureA (MPSYJ_36120).
Ammonia <=> L-Glutamine. ATP + L-Glutamate + Ammonia <=> ADP + Orthophosphate + L-Glutamine (R00253, EC 6.3.1.2). Catalysed by glutamine synthetase: glnT (MPSYJ_14160), glnN (MPSYJ_27860), glnA_1 (MPSYJ_30650), glnA_2 (MPSYJ_30730), glnA3 (MPSYJ_34540), glnA_3 (MPSYJ_35660), MPSYJ_43900, MPSYJ_47840.
(S)-Ureidoglycine <=> (S)-Ureidoglycolate. (S)-Ureidoglycine + H2O <=> (S)-Ureidoglycolate + Ammonia (R05554, EC 3.5.3.26). Catalysed by (S)-ureidoglycine aminohydrolase: MPSYJ_33920.
(S)-Allantoin <=> (R)(-)-Allantoin (R03925, EC 5.1.99.3). Catalysed by allantoin racemase: MPSYJ_33910.
Acrylic acid <=> Acrylamide. Acrylic acid + Ammonia <=> Acrylamide + H2O (R05551, EC 3.5.1.4). Catalysed by amidase: MPSYJ_10290, MPSYJ_29440, MPSYJ_35100, MPSYJ_44530.
Acrylamide <=> Acrylonitrile. Acrylamide <=> Acrylonitrile + H2O (R05379, EC 4.2.1.84). Catalysed by nitrile hydratase subunit alpha: nthA (MPSYJ_21200); nitrile hydratase subunit beta: MPSYJ_21190.
3'-Phosphoadenylyl sulfate <=> Adenylyl sulfate. 3'-Phosphoadenylyl sulfate + H2O <=> Adenylyl sulfate + Orthophosphate (R00508, EC 3.1.3.7). Catalysed by 3'(2'), 5'-bisphosphate nucleotidase: MPSYJ_24480, MPSYJ_32130; bifunctional oligoribonuclease and PAP phosphatase NrnA: MPSYJ_43590.
O-Succinyl-L-homoserine + Hydrogen sulfide <=> L-Homocysteine + Succinate (R01288, EC 2.5.1.48, 2.5.1.-). Catalysed by cystathionine gamma-synthase: MPSYJ_21830; O-succinylhomoserine sulfhydrylase: metZ (MPSYJ_04140).
Hydrogen sulfide <=> Polysulfide. n Hydrogen sulfide + n Quinone <=> Polysulfide + n Hydroquinone (R10152, EC 1.8.5.4). Catalysed by sulfide:quinone oxidoreductase: MPSYJ_05150, MPSYJ_27920.
Methanethiol <=> Hydrogen sulfide. Methanethiol + Oxygen + H2O <=> Hydrogen sulfide + Formaldehyde + Hydrogen peroxide (R01851, EC 1.8.3.4). Catalysed by methanethiol oxidase: MPSYJ_52410.
Methanethiol <=> Dimethyl sulfide. S-Adenosyl-L-methionine + Methanethiol <=> S-Adenosyl-L-homocysteine + Dimethyl sulfide (R11546, EC 2.1.1.334). Catalysed by methanethiol S-methyltransferase: MPSYJ_49790.
Thiosulfate <=> Sulfite. Thiosulfate + Cyanide ion <=> Sulfite + Thiocyanate (R01931, EC 2.8.1.1). Catalysed by thiosulfate/3-mercaptopyruvate sulfurtransferase: MPSYJ_17590, sseA (MPSYJ_50330), MPSYJ_54930.
Carbamoyl phosphate <=> Ammonia + CO2. ATP + Ammonia + HCO3- <=> ADP + Carbamoyl phosphate + H2O (R00150, EC 2.7.2.2). Catalysed by carbamate kinase: arcC (MPSYJ_48190).
D-Glucose 1-phosphate <=> UDP-glucose. UTP + D-Glucose 1-phosphate <=> Diphosphate + UDP-glucose (R00289, EC 2.7.7.9). Catalysed by UTP--glucose-1-phosphate uridylyltransferase: galU (MPSYJ_20200).
UDP-glucose <=> UDP-glucuronate. UDP-glucose + H2O + 2 NAD+ <=> UDP-glucuronate + 2 NADH + 2 H+ (R00286, EC 1.1.1.22). Catalysed by UDPglucose 6-dehydrogenase: MPSYJ_04830, ugd (MPSYJ_37130).
O-Phospho-L-serine <=> L-Serine. O-Phospho-L-serine + H2O <=> L-Serine + Orthophosphate (R00582, EC 3.1.3.3). Catalysed by phosphoserine phosphatase: serB (MPSYJ_45760).
Ethanol <=> Acetaldehyde. Ethanol + NADP+ <=> Acetaldehyde + NADPH + H+ (R00746, EC 1.1.1.2). Catalysed by alcohol dehydrogenase (NADP+): adhC2 (MPSYJ_45820).
Ethanol <=> Acetaldehyde. Ethanol + NAD+ <=> Acetaldehyde + NADH + H+ (R00754, EC 1.1.1.1). Catalysed by alcohol dehydrogenase: MPSYJ_04330; S-(hydroxymethyl)glutathione dehydrogenase / alcohol dehydrogenase: MPSYJ_16970; acetaldehyde dehydrogenase / alcohol dehydrogenase: MPSYJ_05180; alcohol dehydrogenase, propanol-preferring: MPSYJ_08200, MPSYJ_37330, MPSYJ_52680, adhA (MPSYJ_53050).
D-Fructose 1-phosphate <=> Glycerone phosphate. D-Fructose 1-phosphate <=> Glycerone phosphate + D-Glyceraldehyde (R02568, EC 4.1.2.13). Catalysed by fructose-bisphosphate aldolase, class I: MPSYJ_38160; fructose-bisphosphate aldolase, class II: fbaA.
alpha-D-Glucose <=> beta-D-Glucose (R01602, EC 5.1.3.3). Catalysed by aldose 1-epimerase: MPSYJ_04550.
beta-D-Glucose <=> beta-D-Glucose 6-phosphate. ATP + beta-D-Glucose <=> ADP + beta-D-Glucose 6-phosphate (R01600, EC 2.7.1.2). Catalysed by glucokinase: MPSYJ_54230.
beta-D-Glucose <=> beta-D-Glucose 6-phosphate. Polyphosphate + beta-D-Glucose <=> Polyphosphate + beta-D-Glucose 6-phosphate (R02187, EC 2.7.1.63). Catalysed by polyphosphate glucokinase: MPSYJ_42210.
alpha-D-Glucose <=> alpha-D-Glucose 6-phosphate. ATP + alpha-D-Glucose <=> ADP + alpha-D-Glucose 6-phosphate (R01786, EC 2.7.1.2). Catalysed by glucokinase: MPSYJ_54230.
alpha-D-Glucose <=> alpha-D-Glucose 6-phosphate. Polyphosphate + alpha-D-Glucose <=> Polyphosphate + alpha-D-Glucose 6-phosphate (R02189, EC 2.7.1.63). Catalysed by polyphosphate glucokinase: MPSYJ_42210.
D-Glucose 1-phosphate <=> alpha-D-Glucose 6-phosphate (R00959, EC 5.4.2.2). Catalysed by phosphoglucomutase: pgm (MPSYJ_46770).
Butanal <=> Butanoyl-CoA. Butanal + CoA + NAD+ <=> Butanoyl-CoA + NADH + H+ (R01172, EC 1.2.1.10). Catalysed by acetaldehyde dehydrogenase / alcohol dehydrogenase: MPSYJ_05180; acetaldehyde dehydrogenase: mhpF.
myo-Inositol <=> 2,4,6/3,5-Pentahydroxycyclohexanone. myo-Inositol + NAD+ <=> 2,4,6/3,5-Pentahydroxycyclohexanone + NADH + H+ (R01183, EC 1.1.1.18). Catalysed by myo-inositol 2-dehydrogenase / D-chiro-inositol 1-dehydrogenase: iolG (MPSYJ_05680), MPSYJ_28010, MPSYJ_28020, MPSYJ_28170.
2,4,6/3,5-Pentahydroxycyclohexanone <=> 3D-3,5/4-Trihydroxycyclohexane-1,2-dione. 2,4,6/3,5-Pentahydroxycyclohexanone <=> 3D-3,5/4-Trihydroxycyclohexane-1,2-dione + H2O (R02782, EC 4.2.1.44). Catalysed by inosose dehydratase: MPSYJ_05690, MPSYJ_28160.
3D-3,5/4-Trihydroxycyclohexane-1,2-dione <=> 5-Deoxy-D-glucuronate. 3D-3,5/4-Trihydroxycyclohexane-1,2-dione + H2O <=> 5-Deoxy-D-glucuronate (R08603, EC 3.7.1.22). Catalysed by 3D-(3,5/4)-trihydroxycyclohexane-1,2-dione acylhydrolase (decyclizing): MPSYJ_28030.
5-Deoxy-D-glucuronate <=> 2-Deoxy-5-keto-D-gluconic acid (R08503, EC 5.3.1.30). Catalysed by 5-deoxy-glucuronate isomerase: MPSYJ_28040.
2-Deoxy-5-keto-D-gluconic acid <=> 2-Deoxy-5-keto-D-gluconic acid 6-phosphate. 2-Deoxy-5-keto-D-gluconic acid + ATP <=> 2-Deoxy-5-keto-D-gluconic acid 6-phosphate + ADP (R05661, EC 2.7.1.92). Catalysed by 5-dehydro-2-deoxygluconokinase: MPSYJ_28060.
Benzoyl phosphate <=> Benzoate. Benzoyl phosphate + H2O <=> Benzoate + Orthophosphate (R01421, EC 3.6.1.7). Catalysed by acylphosphatase: acyP (MPSYJ_44960).
Cholesterol <=> Cholest-4-en-3-one. Cholesterol + Oxygen <=> Cholest-4-en-3-one + Hydrogen peroxide (R01459, EC 1.1.3.6). Catalysed by cholesterol oxidase: choD (MPSYJ_52260).
Cholest-4-en-3-one <=> Delta4-Dafachronic acid. Cholest-4-en-3-one + 6 Reduced ferredoxin + 6 H+ + 3 Oxygen <=> Delta4-Dafachronic acid + 6 Oxidized ferredoxin + 4 H2O (R11357, EC 1.14.15.29). Catalysed by cholest-4-en-3-one 26-monooxygenase: MPSYJ_16160, MPSYJ_17100, MPSYJ_35270.
Delta4-Dafachronic acid <=> (25S)-3-Oxocholest-4-en-26-oyl-CoA. ATP + Delta4-Dafachronic acid + CoA <=> AMP + Diphosphate + (25S)-3-Oxocholest-4-en-26-oyl-CoA (R10770, EC 6.2.1.42). Catalysed by 3-oxocholest-4-en-26-oate---CoA ligase: MPSYJ_16510, MPSYJ_46350.
(25S)-3-Oxocholest-4-en-26-oyl-CoA <=> 3-Oxocholest-4,24-dien-26-oyl-CoA. (25S)-3-Oxocholest-4-en-26-oyl-CoA + Acceptor <=> 3-Oxocholest-4,24-dien-26-oyl-CoA + Reduced acceptor (R13463, EC 1.3.99.-). Catalysed by 3-oxocholest-4-en-26-oyl-CoA dehydrogenase alpha subunit: MPSYJ_16610; 3-oxocholest-4-en-26-oyl-CoA dehydrogenase beta subunit: MPSYJ_16600.
Cholest-4-en-3-one <=> (25R)-3-Oxocholest-4-en-26-oate. Cholest-4-en-3-one + 6 Reduced [2Fe-2S] ferredoxin + 3 Oxygen <=> (25R)-3-Oxocholest-4-en-26-oate + 6 Oxidized [2Fe-2S] ferredoxin + 4 H2O (R11361, EC 1.14.15.28). Catalysed by cholest-4-en-3-one 26-monooxygenase: MPSYJ_16480.
(25R)-3-Oxocholest-4-en-26-oate <=> (25R)-3-Oxocholest-4-en-26-oyl-CoA. (25R)-3-Oxocholest-4-en-26-oate + ATP + CoA <=> (25R)-3-Oxocholest-4-en-26-oyl-CoA + AMP + Diphosphate (R13461, EC 6.2.1.42). Catalysed by 3-oxocholest-4-en-26-oate---CoA ligase: MPSYJ_16510, MPSYJ_46350.
Pyridoxine <=> Pyridoxal. Pyridoxine + NADP+ <=> Pyridoxal + NADPH + H+ (R01708, EC 1.1.1.65). Catalysed by pyridoxine 4-dehydrogenase: MPSYJ_14500, MPSYJ_41420.
Pyridoxamine <=> Pyridoxal. Pyridoxamine + H2O + Oxygen <=> Pyridoxal + Ammonia + Hydrogen peroxide (R01710, EC 1.4.3.5). Catalysed by pyridoxamine 5'-phosphate oxidase: pdxH (MPSYJ_18400).
Pyridoxine <=> Pyridoxal. Pyridoxine + Oxygen <=> Pyridoxal + Hydrogen peroxide (R01711, EC 1.4.3.5). Catalysed by pyridoxamine 5'-phosphate oxidase: pdxH.
L-Homoserine <=> O-Phospho-L-homoserine. ATP + L-Homoserine <=> ADP + O-Phospho-L-homoserine (R01771, EC 2.7.1.39). Catalysed by homoserine kinase: thrB (MPSYJ_24870).
O-Phospho-L-homoserine <=> L-Threonine. O-Phospho-L-homoserine + H2O <=> L-Threonine + Orthophosphate (R01466, EC 4.2.3.1). Catalysed by threonine synthase: thrC (MPSYJ_24860).
L-Threonine <=> Glycine. L-Threonine <=> Glycine + Acetaldehyde (R00751, EC 4.1.2.48). Catalysed by threonine aldolase: ltaE (MPSYJ_54980).
L-Homoserine <=> L-Aspartate 4-semialdehyde. L-Homoserine + NAD+ <=> L-Aspartate 4-semialdehyde + NADH + H+ (R01773, EC 1.1.1.3). Catalysed by homoserine dehydrogenase: MPSYJ_24850.
L-Homoserine <=> L-Aspartate 4-semialdehyde. L-Homoserine + NADP+ <=> L-Aspartate 4-semialdehyde + NADPH + H+ (R01775, EC 1.1.1.3). Catalysed by homoserine dehydrogenase: MPSYJ_24850.
L-Homoserine <=> O-Succinyl-L-homoserine. Succinyl-CoA + L-Homoserine <=> CoA + O-Succinyl-L-homoserine (R01777, EC 2.3.1.46). Catalysed by homoserine O-acetyltransferase/O-succinyltransferase: metX (MPSYJ_51840).
Androstenedione <=> Androsta-1,4-diene-3,17-dione. Androstenedione + Acceptor <=> Androsta-1,4-diene-3,17-dione + Reduced acceptor (R09884, EC 1.3.99.4). Catalysed by 3-oxosteroid 1-dehydrogenase: ksdD (MPSYJ_16270), MPSYJ_16570, MPSYJ_25770.
Androsta-1,4-diene-3,17-dione <=> 9alpha-Hydroxyandrosta-1,4-diene-3,17-dione. Androsta-1,4-diene-3,17-dione + 2 Reduced ferredoxin + 2 H+ + Oxygen <=> 9alpha-Hydroxyandrosta-1,4-diene-3,17-dione + 2 Oxidized ferredoxin + H2O (R09860, EC 1.14.15.30). Catalysed by 3-ketosteroid 9alpha-monooxygenase subunit A: kshA (MPSYJ_16390), MPSYJ_16560, MPSYJ_29890; 3-ketosteroid 9alpha-monooxygenase subunit B: kshB (MPSYJ_15740).
3-Hydroxy-9,10-secoandrosta-1,3,5(10)-triene-9,17-dione <=> 3,4-Dihydroxy-9,10-secoandrosta-1,3,5(10)-triene-9,17-dione. 3-Hydroxy-9,10-secoandrosta-1,3,5(10)-triene-9,17-dione + Reduced FMN + Oxygen <=> 3,4-Dihydroxy-9,10-secoandrosta-1,3,5(10)-triene-9,17-dione + FMN + H2O (R09819, EC 1.14.14.12). Catalysed by 3-hydroxy-9,10-secoandrosta-1,3,5(10)-triene-9,17-dione monooxygenase: MPSYJ_15750, MPSYJ_47420.
3,4-Dihydroxy-9,10-secoandrosta-1,3,5(10)-triene-9,17-dione <=> 3-Hydroxy-5,9,17-trioxo-4,5:9,10-disecoandrosta-1(10),2-dien-4-oate. 3,4-Dihydroxy-9,10-secoandrosta-1,3,5(10)-triene-9,17-dione + Oxygen <=> 3-Hydroxy-5,9,17-trioxo-4,5:9,10-disecoandrosta-1(10),2-dien-4-oate (R04597, EC 1.13.11.25). Catalysed by 3,4-dihydroxy-9,10-secoandrosta-1,3,5(10)-triene-9,17-dione 4,5-dioxygenase: MPSYJ_15770.

Name of this pathway: Microbial metabolism in diverse environments - Mycolicibacterium psychrotolerans
KEGG pathway mpsc01120
